argininebiosynthesisIII, ornithinebiosynthesis, argininebiosynthesisII(acetylcycle) in an organism or community that the file does not name
Subsystem of PlantCoreMetabolism v2.1.0 (corihart/Thesis_code), a genome-scale metabolic model of an organism or community that the file does not name. It holds 3 reactions.

1. ACETYLGLUTKIN-RXN:Acetylglutamate kinase, EC 2.7.2.8
   ACETYL-GLU + ATP -> N-ACETYL-GLUTAMYL-P + ADP  (plastid)

2. N-ACETYLGLUTPREDUCT-RXN:N-acetyl-γ-glutamyl-phosphate reductase, EC 1.2.1.38
   NADPH + N-ACETYL-GLUTAMYL-P + H+ -> CPD-469 + NADP + Pi  (plastid)

3. ACETYLORNTRANSAM-RXN:Acetylornithine aminotransferase, EC 2.6.1.11
   L-Glutamate + CPD-469 -> N-ALPHA-ACETYLORNITHINE + 2-KETOGLUTARATE  (plastid)